One subsystem of AGORA2 Escherichia coli 2726950, a genome-scale metabolic model of Escherichia coli 2726950, version 2.01: 3 reactions and 2 genes.

1. 3-Hydroxy-OPC4-CoA :NAD+ Oxidoreductase
   3-Hydroxy-OPC4-CoA + Nicotinamide adenine dinucleotide ⇌ 3-Oxo-OPC4-CoA + proton + Nicotinamide adenine dinucleotide - reduced  (cytosol)
   Genes: EC2726950_RS22605 or EC2726950_RS14520

2. 3-Hydroxy-OPC6-CoA:NAD+ Oxidoreductase
   3-Hydroxy-OPC6-CoA + Nicotinamide adenine dinucleotide ⇌ 3-Oxo-OPC6-CoA + proton + Nicotinamide adenine dinucleotide - reduced  (cytosol)
   Genes: EC2726950_RS14520 or EC2726950_RS22605

3. 3-Hydroxy-OPC8-CoA:NAD+ Oxidoreductase
   3-Hydroxy-OPC8-CoA + Nicotinamide adenine dinucleotide ⇌ 3-Oxo-OPC8-CoA + proton + Nicotinamide adenine dinucleotide - reduced  (cytosol)
   Genes: EC2726950_RS22605 or EC2726950_RS14520

Genes: EC2726950_RS22605, EC2726950_RS14520

Subsystem: Fatty acid biosynthesis